One subsystem of bg11-EX_photon_e:127.48-EX_fe2_e:6.61eminus05-EX_fe3_e:6.02eminus05-deletion_IsiA_28h_mv_30Context_Model (extrevaro/e-merlin), a genome-scale metabolic model of an organism or community that the file does not name: 8 reactions and 10 genes.
The model file names no subsystems; reactions are grouped by the subsystem or pathway that their identifiers have in BiGG, VMH, KEGG or MetaCyc, so a group may be only a fragment of its pathway.

1. Ribose-5-phosphate isomerase, EC 5.3.1.6
   Alpha-D-Ribose 5-phosphate <=> D-Ribulose 5-phosphate  (cytosol)
   Genes: SGL_RS10960 or SGL_RS14580

2. Ribulose 5-phosphate 3-epimerase, EC 5.1.3.1
   D-Ribulose 5-phosphate <=> D-Xylulose 5-phosphate  (cytosol)
   Genes: SGL_RS09950

3. Transketolase, EC 2.2.1.1
   Alpha-D-Ribose 5-phosphate + D-Xylulose 5-phosphate <=> Glyceraldehyde 3-phosphate + Sedoheptulose 7-phosphate  (cytosol)
   Genes: SGL_RS05660

4. Transaldolase, EC 2.2.1.2
   Glyceraldehyde 3-phosphate + Sedoheptulose 7-phosphate <=> D-Erythrose 4-phosphate + D-Fructose 6-phosphate  (cytosol)
   Genes: SGL_RS03080

5. Sedoheptulose 1,7-bisphosphate D-glyceraldehyde-3-phosphate-lyase, EC 4.1.2, 4.1.2.13
   Sedoheptulose 1,7-bisphosphate <=> D-Erythrose 4-phosphate + Dihydroxyacetone phosphate  (cytosol)
   Genes: SGL_RS11345 or SGL_RS13385

6. Transketolase, EC 2.2.1.1
   D-Erythrose 4-phosphate + D-Xylulose 5-phosphate <=> Glyceraldehyde 3-phosphate + D-Fructose 6-phosphate  (cytosol)
   Genes: SGL_RS05660

7. Phosphofructokinase (s7p), EC 2.7.1, 2.7.1.11
   ATP C10H12N5O13P3 + Sedoheptulose 7-phosphate => ADP C10H12N5O10P2 + H+ + Sedoheptulose 1,7-bisphosphate  (cytosol)
   Genes: SGL_RS03255 or SGL_RS16400

8. Sedoheptulose-bisphosphatase, EC 3.1.3.11, 3.1.3.37
   H2O + Sedoheptulose 1,7-bisphosphate => Phosphate + Sedoheptulose 7-phosphate  (cytosol)
   Genes: SGL_RS09170

Subsystem: Pentose phosphate pathway